Pathway: Biosynthesis of nucleotide sugars - Pseudomonas fragi
KEGG pathway pfz01250
Organism: Pseudomonas fragi (Prokaryotes > Bacteria > other Gammaproteobacteria > Pseudomonas)
Projected from a reference pathway through KEGG orthologs, so not all of it need apply to this organism.
Only part of this genome's gene assignments is listed here.
Class: Pathway map

ADP-LDmanHep biosynthesis, sedoheptulose-7P => ADP-LDmanHep (module M00064, complete in this genome):
1. Sedoheptulose 7-phosphate <=> D-glycero-beta-D-manno-Heptose 7-phosphate (R05645, EC 5.3.1.28). Catalysed by D-sedoheptulose 7-phosphate isomerase: AV641_04125.
2. D-glycero-beta-D-manno-Heptose 7-phosphate => D-glycero-beta-D-manno-Heptose 1,7-bisphosphate. ATP + D-glycero-beta-D-manno-Heptose 7-phosphate <=> ADP + D-glycero-beta-D-manno-Heptose 1,7-bisphosphate (R05646, EC 2.7.1.167). Catalysed by D-beta-D-heptose 7-phosphate kinase / D-beta-D-heptose 1-phosphate adenosyltransferase: AV641_20930.
3. D-glycero-beta-D-manno-Heptose 1,7-bisphosphate => D-glycero-beta-D-manno-Heptose 1-phosphate. D-glycero-beta-D-manno-Heptose 1,7-bisphosphate + H2O <=> D-glycero-beta-D-manno-Heptose 1-phosphate + Orthophosphate (R05647, EC 3.1.3.82). Catalysed by D-glycero-D-manno-heptose 1,7-bisphosphate phosphatase: AV641_00040.
4. D-glycero-beta-D-manno-Heptose 1-phosphate => ADP-D-glycero-beta-D-manno-heptose. ATP + D-glycero-beta-D-manno-Heptose 1-phosphate <=> Diphosphate + ADP-D-glycero-beta-D-manno-heptose (R05644, EC 2.7.7.70). Catalysed by D-beta-D-heptose 7-phosphate kinase / D-beta-D-heptose 1-phosphate adenosyltransferase: AV641_20930.
5. ADP-D-glycero-beta-D-manno-heptose <=> ADP-L-glycero-beta-D-manno-heptose (R05176, EC 5.1.3.20). Catalysed by ADP-L-glycero-D-manno-heptose 6-epimerase: AV641_09110.

CMP-KDO biosynthesis, ribulose-5P => CMP-KDO (module M00063, complete in this genome):
1. D-Ribulose 5-phosphate => D-Arabinose 5-phosphate. D-Arabinose 5-phosphate <=> D-Ribulose 5-phosphate (R01530, EC 5.3.1.13). Catalysed by arabinose-5-phosphate isomerase: AV641_13175, AV641_18870.
2. D-Arabinose 5-phosphate => 3-Deoxy-D-manno-octulosonate 8-phosphate. 3-Deoxy-D-manno-octulosonate 8-phosphate + Orthophosphate <=> Phosphoenolpyruvate + D-Arabinose 5-phosphate + H2O (R03254, EC 2.5.1.55). Catalysed by 2-dehydro-3-deoxyphosphooctonate aldolase (KDO 8-P synthase): AV641_13150.
3. 3-Deoxy-D-manno-octulosonate 8-phosphate => 3-Deoxy-D-manno-octulosonate. 3-Deoxy-D-manno-octulosonate 8-phosphate + H2O <=> 3-Deoxy-D-manno-octulosonate + Orthophosphate (R03350, EC 3.1.3.45). Catalysed by 3-deoxy-D-manno-octulosonate 8-phosphate phosphatase (KDO 8-P phosphatase): AV641_13160, AV641_18875.
4. 3-Deoxy-D-manno-octulosonate => CMP-3-deoxy-D-manno-octulosonate. CTP + 3-Deoxy-D-manno-octulosonate <=> Diphosphate + CMP-3-deoxy-D-manno-octulosonate (R03351, EC 2.7.7.38). Catalysed by 3-deoxy-manno-octulosonate cytidylyltransferase (CMP-KDO synthetase): AV641_06535.

dTDP-L-Rha biosynthesis, Glc-1P => dTDP-L-Rha (module M00793, complete in this genome):
1. D-Glucose 1-phosphate => dTDP-glucose. dTTP + D-Glucose 1-phosphate <=> Diphosphate + dTDP-glucose (R02328, EC 2.7.7.24). Catalysed by glucose-1-phosphate thymidylyltransferase: AV641_08260.
2. dTDP-glucose => dTDP-4-oxo-6-deoxy-D-glucose. dTDP-glucose <=> dTDP-4-oxo-6-deoxy-D-glucose + H2O (R06513, EC 4.2.1.46). Catalysed by dTDP-glucose 4,6-dehydratase: AV641_21890.
3. dTDP-4-oxo-6-deoxy-D-glucose <=> dTDP-4-dehydro-beta-L-rhamnose (R06514, EC 5.1.3.13). Catalysed by dTDP-4-dehydrorhamnose 3,5-epimerase: AV641_08265.
4. dTDP-4-dehydro-beta-L-rhamnose => dTDP-L-rhamnose. dTDP-L-rhamnose + NADP+ <=> dTDP-4-dehydro-beta-L-rhamnose + NADPH + H+ (R02777, EC 1.1.1.133). Catalysed by dTDP-4-dehydrorhamnose reductase: AV641_02705, AV641_21895.

UDP-L-FucNAc biosynthesis, UDP-GlcNAc => UDP-L-FucNAc (module M00923, complete in this genome):
1. UDP-N-acetyl-alpha-D-glucosamine => UDP-2-acetamido-2,6-dideoxy-beta-L-arabino-hexos-4-ulose. UDP-N-acetyl-alpha-D-glucosamine <=> UDP-2-acetamido-2,6-dideoxy-beta-L-arabino-hexos-4-ulose + H2O (R09697, EC 4.2.1.115). Catalysed by UDP-N-acetylglucosamine 4,6-dehydratase: AV641_08225.
2. UDP-2-acetamido-2,6-dideoxy-beta-L-arabino-hexos-4-ulose <=> UDP-2-acetamido-2,6-dideoxy-beta-L-lyxo-4-hexulose (R12553, EC 1.1.1.367). Catalysed by UDP-2-acetamido-2,6-beta-L-arabino-hexul-4-ose reductase: AV641_08230.
3. UDP-2-acetamido-2,6-dideoxy-beta-L-lyxo-4-hexulose => UDP-2-acetamido-2,6-dideoxy-beta-L-talose. UDP-2-acetamido-2,6-dideoxy-beta-L-lyxo-4-hexulose + NADPH + H+ <=> UDP-2-acetamido-2,6-dideoxy-beta-L-talose + NADP+ (R12552, EC 1.1.1.367). Catalysed by UDP-2-acetamido-2,6-beta-L-arabino-hexul-4-ose reductase: AV641_08230.
4. UDP-2-acetamido-2,6-dideoxy-beta-L-talose <=> UDP-N-acetyl-beta-L-fucosamine (R10676, EC 5.1.3.28). Catalysed by UDP-N-acetyl-L-fucosamine synthase: AV641_08235.

UDP-MurNAc biosynthesis, anhMurNAc => UDP-MurNAc (module M00996, complete in this genome):
1. 1,6-Anhydro-N-acetyl-beta-muramate => N-Acetylmuramic acid 6-phosphate. ATP + 1,6-Anhydro-N-acetyl-beta-muramate + H2O <=> ADP + N-Acetylmuramic acid 6-phosphate (R12755, EC 2.7.1.170). Catalysed by anhydro-N-acetylmuramic acid kinase: AV641_02400.
2. N-Acetylmuramic acid 6-phosphate => N-Acetylmuramate. N-Acetylmuramic acid 6-phosphate + H2O <=> N-Acetylmuramate + Orthophosphate (R11785, EC 3.1.3.105). Catalysed by N-acetyl-D-muramate 6-phosphate phosphatase: AV641_08120.
3. N-Acetylmuramate => N-Acetylmuramic acid alpha-1-phosphate. N-Acetylmuramate + ATP <=> N-Acetylmuramic acid alpha-1-phosphate + ADP (R11024, EC 2.7.1.221). Catalysed by N-acetylmuramate 1-kinase: AV641_02260.
4. N-Acetylmuramic acid alpha-1-phosphate => UDP-N-acetylmuramate. N-Acetylmuramic acid alpha-1-phosphate + UTP <=> UDP-N-acetylmuramate + Diphosphate (R11025, EC 2.7.7.99). Catalysed by N-acetyl-alpha-D-muramate 1-phosphate uridylyltransferase: AV641_02265.

UDP-Glc biosynthesis, Glc => UDP-Glc (module M00549, complete in this genome):
1. alpha-D-Glucose => alpha-D-Glucose 6-phosphate. ATP + alpha-D-Glucose <=> ADP + alpha-D-Glucose 6-phosphate (R01786, EC 2.7.1.2). Catalysed by glucokinase: AV641_17490.
2. alpha-D-Glucose 6-phosphate => D-Glucose 1-phosphate. D-Glucose 1-phosphate <=> alpha-D-Glucose 6-phosphate (R00959, EC 5.4.2.2). Catalysed by phosphoglucomutase: AV641_12205; phosphomannomutase / phosphoglucomutase: AV641_00490.
3. D-Glucose 1-phosphate => UDP-glucose. UTP + D-Glucose 1-phosphate <=> Diphosphate + UDP-glucose (R00289, EC 2.7.7.9). Catalysed by UTP--glucose-1-phosphate uridylyltransferase: AV641_12120.

GDP-Man biosynthesis, Fru-6P => GDP-Man (module M01000, complete in this genome):
1. D-Fructose 6-phosphate <=> D-Mannose 6-phosphate. D-Mannose 6-phosphate <=> D-Fructose 6-phosphate (R00772, EC 5.3.1.8). Catalysed by mannose-1-phosphate guanylyltransferase / mannose-6-phosphate isomerase: AV641_06990, AV641_18565.
2. D-Mannose 6-phosphate <=> D-Mannose 1-phosphate (R01818, EC 5.4.2.8). Catalysed by phosphomannomutase / phosphoglucomutase: AV641_00490.
3. D-Mannose 1-phosphate => GDP-mannose. GTP + D-Mannose 1-phosphate <=> Diphosphate + GDP-mannose (R00885, EC 2.7.7.13). Catalysed by mannose-1-phosphate guanylyltransferase / mannose-6-phosphate isomerase: AV641_06990, AV641_18565.

UDP-MurNAc biosynthesis, Fru-6P => UDP-MurNAc (module M00995, partly present):
1. D-Fructose 6-phosphate => D-Glucosamine 6-phosphate. L-Glutamine + D-Fructose 6-phosphate <=> L-Glutamate + D-Glucosamine 6-phosphate (R00768, EC 2.6.1.16). Catalysed by glutamine---fructose-6-phosphate transaminase (isomerizing): AV641_18305, AV641_22740.
2. D-Glucosamine 6-phosphate => alpha-D-Glucosamine 1-phosphate. Reaction R02060.
3. alpha-D-Glucosamine 1-phosphate => N-Acetyl-alpha-D-glucosamine 1-phosphate. Acetyl-CoA + alpha-D-Glucosamine 1-phosphate <=> CoA + N-Acetyl-alpha-D-glucosamine 1-phosphate (R05332, EC 2.3.1.157). Catalysed by bifunctional UDP-N-acetylglucosamine pyrophosphorylase / glucosamine-1-phosphate N-acetyltransferase: glmU (AV641_22750).
4. N-Acetyl-alpha-D-glucosamine 1-phosphate => UDP-N-acetyl-alpha-D-glucosamine. UTP + N-Acetyl-alpha-D-glucosamine 1-phosphate <=> Diphosphate + UDP-N-acetyl-alpha-D-glucosamine (R00416, EC 2.7.7.23). Catalysed by bifunctional UDP-N-acetylglucosamine pyrophosphorylase / glucosamine-1-phosphate N-acetyltransferase: glmU.
5. UDP-N-acetyl-alpha-D-glucosamine => UDP-N-acetyl-3-(1-carboxyvinyl)-D-glucosamine. Phosphoenolpyruvate + UDP-N-acetyl-alpha-D-glucosamine <=> UDP-N-acetyl-3-(1-carboxyvinyl)-D-glucosamine + Orthophosphate (R00660, EC 2.5.1.7). Catalysed by UDP-N-acetylglucosamine 1-carboxyvinyltransferase: AV641_18835.
6. UDP-N-acetyl-3-(1-carboxyvinyl)-D-glucosamine => UDP-N-acetylmuramate. UDP-N-acetylmuramate + NAD+ <=> UDP-N-acetyl-3-(1-carboxyvinyl)-D-glucosamine + NADH + H+ (R03191, EC 1.3.1.98). Catalysed by UDP-N-acetylmuramate dehydrogenase: AV641_06545. Alternatively: UDP-N-acetylmuramate + NADP+ <=> UDP-N-acetyl-3-(1-carboxyvinyl)-D-glucosamine + NADPH + H+ (R03192, EC 1.3.1.98). Catalysed by UDP-N-acetylmuramate dehydrogenase: AV641_06545.

Und-P-alpha-L-Ara4N biosynthesis, UDP-Glc => UDP-L-Ara4FN => Und-P-alpha-L-Ara4N (module M00761, partly present):
1. UDP-glucose => UDP-glucuronate. UDP-glucose + H2O + 2 NAD+ <=> UDP-glucuronate + 2 NADH + 2 H+ (R00286, EC 1.1.1.22). Catalysed by UDPglucose 6-dehydrogenase: AV641_11460.
2. UDP-glucuronate => UDP-L-Ara4O. UDP-glucuronate + NAD+ <=> UDP-L-Ara4O + CO2 + NADH + H+ (R07658, EC 1.1.1.305). Catalysed by UDP-4-amino-4-deoxy-L-arabinose formyltransferase / UDP-glucuronic acid dehydrogenase (UDP-4-keto-hexauronic acid decarboxylating): AV641_11485.
3. UDP-L-Ara4O => UDP-L-Ara4N. Reaction R07659.
4. UDP-L-Ara4N => UDP-L-Ara4FN. 10-Formyltetrahydrofolate + UDP-L-Ara4N <=> Tetrahydrofolate + UDP-L-Ara4FN (R07660, EC 2.1.2.13). Catalysed by UDP-4-amino-4-deoxy-L-arabinose formyltransferase / UDP-glucuronic acid dehydrogenase (UDP-4-keto-hexauronic acid decarboxylating): AV641_11485.
5. UDP-L-Ara4FN => Undecaprenyl phosphate alpha-L-Ara4FN. UDP-L-Ara4FN + di-trans,poly-cis-Undecaprenyl phosphate <=> Undecaprenyl phosphate alpha-L-Ara4FN + UDP (R07661, EC 2.4.2.53). Catalysed by undecaprenyl-phosphate 4-deoxy-4-formamido-L-arabinose transferase: AV641_11490.
6. Undecaprenyl phosphate alpha-L-Ara4FN => Undecaprenyl phosphate alpha-L-Ara4N. Reaction R07662.

GDP-DDmanHep biosynthesis, sedoheptulose-7P => GDP-DDmanHep (module M01028, partly present):
1. Sedoheptulose 7-phosphate <=> D-glycero-alpha-D-manno-Heptose 7-phosphate (R09769, EC 5.3.1.28). Catalysed by D-sedoheptulose 7-phosphate isomerase: AV641_04125.
2. D-glycero-alpha-D-manno-Heptose 7-phosphate => D-glycero-alpha-D-manno-Heptose 1,7-bisphosphate. Reaction R09770.
3. D-glycero-alpha-D-manno-Heptose 1,7-bisphosphate => D-glycero-alpha-D-manno-Heptose 1-phosphate. D-glycero-alpha-D-manno-Heptose 1,7-bisphosphate + H2O <=> D-glycero-alpha-D-manno-Heptose 1-phosphate + Orthophosphate (R09771, EC 3.1.3.83). Catalysed by D-glycero-D-manno-heptose 1,7-bisphosphate phosphatase: AV641_00040.
4. D-glycero-alpha-D-manno-Heptose 1-phosphate => GDP-D-glycero-alpha-D-manno-heptose. Reaction R09772.

Further reactions:
- UDP-N-acetyl-alpha-D-glucosamine => UDP-2-acetamido-4-dehydro-2,6-dideoxyglucose. UDP-N-acetyl-alpha-D-glucosamine <=> UDP-2-acetamido-4-dehydro-2,6-dideoxyglucose + H2O (R10266, EC 4.2.1.135). Catalysed by UDP-N-acetylglucosamine 4,6-dehydratase: AV641_08275.
- CDP-4-dehydro-6-deoxy-D-glucose => CDP-4-dehydro-3,6-dideoxy-D-glucose. CDP-4-dehydro-3,6-dideoxy-D-glucose + NAD+ + H2O <=> CDP-4-dehydro-6-deoxy-D-glucose + NADH + H+ (R03391, EC 1.17.1.1). Catalysed by CDP-4-dehydro-6-deoxyglucose reductase, E3: AV641_22090.
- CDP-4-dehydro-6-deoxy-D-glucose => CDP-4-dehydro-3,6-dideoxy-D-glucose. CDP-4-dehydro-3,6-dideoxy-D-glucose + NADP+ + H2O <=> CDP-4-dehydro-6-deoxy-D-glucose + NADPH + H+ (R03392, EC 1.17.1.1). Catalysed by CDP-4-dehydro-6-deoxyglucose reductase, E3: AV641_22090.
- dTDP-4-oxo-6-deoxy-D-glucose => dTDP-4-amino-4,6-dideoxy-D-glucose. dTDP-4-amino-4,6-dideoxy-D-glucose + 2-Oxoglutarate <=> dTDP-4-oxo-6-deoxy-D-glucose + L-Glutamate (R02773, EC 2.6.1.33). Catalysed by dTDP-4-amino-4,6-dideoxy-D-glucose transaminase: AV641_08190.
- UDP-glucose <=> UDP-alpha-D-galactose (R00291, EC 5.1.3.2). Catalysed by UDP-glucose 4-epimerase: AV641_02710.
- GDP-mannose => GDP-D-mannuronate. GDP-mannose + H2O + 2 NAD+ <=> GDP-D-mannuronate + 2 NADH + 2 H+ (R00880, EC 1.1.1.132). Catalysed by GDP-mannose 6-dehydrogenase: AV641_18510.
- alpha-D-Glucose 6-phosphate <=> D-Fructose 6-phosphate (R13199, EC 5.3.1.9). Catalysed by glucose-6-phosphate isomerase: AV641_19490.
- N-Acetyl-D-glucosamine => N-Acetyl-alpha-D-glucosamine 1-phosphate. N-Acetyl-D-glucosamine + ATP <=> N-Acetyl-alpha-D-glucosamine 1-phosphate + ADP (R08968, EC 2.7.1.162, 2.7.1.-). Catalysed by N-acetylmuramate 1-kinase: AV641_02260.
- D-Fructose => D-Fructose 6-phosphate. ATP + D-Fructose <=> ADP + D-Fructose 6-phosphate (R00760, EC 2.7.1.4). Catalysed by fructokinase: AV641_11330.

Modules complete in this genome:
- CMP-KDO biosynthesis, ribulose-5P => CMP-KDO (M00063)
- ADP-LDmanHep biosynthesis, sedoheptulose-7P => ADP-LDmanHep (M00064)
- UDP-Glc biosynthesis, Glc => UDP-Glc (M00549)
- dTDP-L-Rha biosynthesis, Glc-1P => dTDP-L-Rha (M00793)
- UDP-L-FucNAc biosynthesis, UDP-GlcNAc => UDP-L-FucNAc (M00923)
- UDP-MurNAc biosynthesis, anhMurNAc => UDP-MurNAc (M00996)
- GDP-Man biosynthesis, Fru-6P => GDP-Man (M01000)
